Galactose metabolism in Corynebacterium ureicelerivorans
Subsystem of 401472.3 (emmamglass/ProbioticsAndWomensHealth), a genome-scale metabolic model of Corynebacterium ureicelerivorans. It holds 8 reactions and 9 genes.
The model file names no subsystems; reactions are grouped by the subsystem or pathway that their identifiers have in BiGG, VMH, KEGG or MetaCyc, so a group may be only a fragment of its pathway.
Identifiers like dco:SAMEA4475696_1400 are KEGG genes, often of other species, which seem to stand in for this genome's matching genes.

- Sucrose + H2O <-> D-Fructose + ALPHA-D-GLUCOSE in the cytosol. Sucrose Alpha-Glucohydrolase (EC 3.2.1.10, 3.2.1.20, 3.2.1.26), encoded by dco:SAMEA4475696_1400 or cuv:CUREI_04730.
- Stachyose + H2O <-> Manninotriose + D-Fructose in the cytosol. Stachyose Fructohydrolase (EC 3.2.1.26), encoded by cuv:CUREI_04730.
- Melitose + H2O <-> Melibiose + D-Fructose in the cytosol. Raffinose Fructohydrolase (EC 3.2.1.26), encoded by cuv:CUREI_04730.
- UDP-glucose <-> UDP-galactose in the cytosol. 4-epimerase (EC 5.1.3.2), encoded by cuv:CUREI_07015 or cuv:CUREI_01170 or bju:BJ6T_37830.
- UDP-galactose <-> UDP-D-galacto-1,4-furanose in the cytosol. UDP-D-galactopyranose furanomutase (EC 5.4.99.9), encoded by cuv:CUREI_10530.
- D-Galactose 1-phosphate + UDP-glucose <-> UDP-galactose + Glucose-1-phosphate in the cytosol. UDPglucose:alpha-D-galactose-1-phosphate uridylyltransferase (EC 2.7.7.12), encoded by mff:MFFC18_00200.
- D-Tagatose 6-phosphate + ATP <-> D-Tagatose 1,6-biphosphate + ADP + H+ in the cytosol. ATP:D-tagatose-6-phosphate 1-phosphotransferase (EC 2.7.1.11, 2.7.1.144, 2.7.1.56), encoded by cuv:CUREI_05235.
- Galactose + ATP <-> ADP + H+ + D-Galactose 1-phosphate in the cytosol. ATP:D-galactose 1-phosphotransferase (EC 2.7.1.6), encoded by cuv:CUREI_08220.